One subsystem of SRR9220019.asm1 (Gibbons-Lab/2021_microbiome_course_data), a genome-scale metabolic model of an organism or community that the file does not name: 399 reactions and 326 genes (part 3 of 3).
The model file names no subsystems; reactions are grouped by the subsystem or pathway that their identifiers have in BiGG, VMH, KEGG or MetaCyc, so a group may be only a fragment of its pathway.

reaction | equation | compartment | EC | gene rule | PMID
Phosphatidylglycerophosphate transport via ABC system (n-C16:0, periplasm) | ATP [cytosol] + H2O [cytosol] + Phosphatidylglycerophosphate (dihexadecanoyl, n-C16:0) [cytosol] => ADP [cytosol] + H+ [cytosol] + Phosphatidylglycerophosphate (dihexadecanoyl, n-C16:0) [periplasm] + Phosphate [cytosol] | several | - | k141_49_47 | -
Phosphatidylglycerophosphate transport via ABC system (n-C16:1, periplasm) | ATP [cytosol] + H2O [cytosol] + Phosphatidylglycerophosphate (dihexadec-9-enoyl, n-C16:1) [cytosol] => ADP [cytosol] + H+ [cytosol] + Phosphatidylglycerophosphate (dihexadec-9-enoyl, n-C16:1) [periplasm] + Phosphate [cytosol] | several | - | k141_49_47 | -
Phosphatidylglycerophosphate transport via ABC system (n-C18:0, periplasm) | ATP [cytosol] + H2O [cytosol] + Phosphatidylglycerophosphate (dioctadecanoyl, n-C18:0) [cytosol] => ADP [cytosol] + H+ [cytosol] + Phosphatidylglycerophosphate (dioctadecanoyl, n-C18:0) [periplasm] + Phosphate [cytosol] | several | - | k141_49_47 | -
Phosphatidylglycerophosphate transport via ABC system (n-C18:1, periplasm) | ATP [cytosol] + H2O [cytosol] + Phosphatidylglycerophosphate (dioctadec-11-enoyl, n-C18:1) [cytosol] => ADP [cytosol] + H+ [cytosol] + Phosphatidylglycerophosphate (dioctadec-11-enoyl, n-C18:1) [periplasm] + Phosphate [cytosol] | several | - | k141_49_47 | -
Phosphate transport in via three Na+ symporter (periplasm) | 3 Sodium [periplasm] + Phosphate [periplasm] => 3 Sodium [cytosol] + Phosphate [cytosol] | several | - | k141_48_9 | -
Pantothenate sodium symporter (periplasm) | Sodium [periplasm] + (R)-Pantothenate [periplasm] => Sodium [cytosol] + (R)-Pantothenate [cytosol] | several | - | k141_112_16 | -
Propanal transport via channel (periplasm) | Propanal [cytosol] <=> Propanal [periplasm] | several | - | - | -
H+/Propionate symporter (periplasm) | H+ [periplasm] + Propionate (n-C3:0) [periplasm] => H+ [cytosol] + Propionate (n-C3:0) [cytosol] | several | - | k141_48_62 | -
Na+/Propionate symporter (periplasm) | Sodium [periplasm] + Propionate (n-C3:0) [periplasm] => Sodium [cytosol] + Propionate (n-C3:0) [cytosol] | several | - | k141_19_8 or k141_48_62 | -
3-phenylpropionate transport via proton symport, reversible (periplasm) | H+ [periplasm] + Phenylpropanoate [periplasm] => H+ [cytosol] + Phenylpropanoate [cytosol] | several | - | k141_29_312 | -
L-Prolinylglycine (Pro-Gly) transport via ABC system (periplasm) | ATP [cytosol] + H2O [cytosol] + L-Prolinylglycine [periplasm] => ADP [cytosol] + H+ [cytosol] + Phosphate [cytosol] + L-Prolinylglycine [cytosol] | several | - | k141_115_58 and k141_115_59 and k141_115_60 and k141_115_61 and k141_115_62 | -
L-proline transport via ABC system (periplasm) | ATP [cytosol] + H2O [cytosol] + L-Proline [periplasm] => ADP [cytosol] + H+ [cytosol] + Phosphate [cytosol] + L-Proline [cytosol] | several | - | k141_76_489 or (k141_95_122 and k141_95_123) or (k141_23_80 and k141_23_81 and k141_23_82) or (k141_76_487 and k141_76_488 and k141_76_489) or (k141_112_2 and k141_112_3 and k141_112_4 and k141_112_5) | -
L-proline reversible transport via proton symport (periplasm) | H+ [periplasm] + L-Proline [periplasm] => H+ [cytosol] + L-Proline [cytosol] | several | - | k141_113_95 or k141_48_107 | -
Na+/Proline-L symporter (periplasm) | Sodium [periplasm] + L-Proline [periplasm] => Sodium [cytosol] + L-Proline [cytosol] | several | - | k141_19_8 | -
Pseudouridine transport via permease | Pseudouridine [periplasm] => Pseudouridine [cytosol] | several | - | k141_95_88 | -
Putrescine transport via ABC system (periplasm) | ATP [cytosol] + H2O [cytosol] + Putrescine [periplasm] => ADP [cytosol] + H+ [cytosol] + Phosphate [cytosol] + Putrescine [cytosol] | several | 3.6.3.31 | k141_2_25 or (k141_26_31 and k141_54_23) or (k141_2_25 and k141_2_26) or (k141_2_23 and k141_2_25 and k141_2_26) or (k141_26_30 and k141_26_31 and k141_26_32 and k141_26_33) or (k141_2_23 and k141_2_24 and k141_2_25 and k141_2_26) or (k141_54_23 and k141_54_24 and k141_54_25 and k141_54_26) | -
Putrescine/ornithine antiporter (periplasm) | Ornithine [cytosol] + Putrescine [periplasm] <=> Ornithine [periplasm] + Putrescine [cytosol] | several | - | k141_48_112 | -
Arginine/ornithine antiporter (periplasm) | L-Arginine [periplasm] + Ornithine [cytosol] <=> L-Arginine [cytosol] + Ornithine [periplasm] | several | - | k141_37_365 | -
Arginine/agmatine antiport (periplasm) | Agmatine [cytosol] + L-Arginine [periplasm] <=> Agmatine [periplasm] + L-Arginine [cytosol] | several | - | k141_48_112 | -
L-arginine transport out via proton antiport (cytoplasm to periplasm) | L-Arginine [cytosol] + H+ [periplasm] => L-Arginine [periplasm] + H+ [cytosol] | several | - | k141_76_231 | -
L-arginine transport via ABC system (periplasm) | L-Arginine [periplasm] + ATP [cytosol] + H2O [cytosol] => ADP [cytosol] + L-Arginine [cytosol] + H+ [cytosol] + Phosphate [cytosol] | several | 3.6.3.21 | (k141_112_2 and k141_37_57) or (k141_75_56 and k141_75_57 and k141_75_58) or (k141_112_2 and k141_112_3 and k141_112_4 and k141_112_5) or (k141_26_20 and k141_26_21 and k141_26_22 and k141_26_23) or (k141_75_56 and k141_75_57 and k141_75_58 and k141_75_60) or (k141_26_20 and k141_26_21 and k141_26_22 and k141_26_23 and k141_26_24) | -
L lysine transport in via proton symport  periplasm | L-Arginine [periplasm] + H+ [periplasm] => L-Arginine [cytosol] + H+ [cytosol] | several | - | k141_95_96 | -
Ornithine transport via ABC system (periplasm) | ATP [cytosol] + H2O [cytosol] + Ornithine [periplasm] => ADP [cytosol] + H+ [cytosol] + Ornithine [cytosol] + Phosphate [cytosol] | several | 3.6.3.21 | (k141_75_56 and k141_75_57 and k141_75_58) or (k141_26_24 and k141_75_56 and k141_75_57 and k141_75_58) or (k141_75_56 and k141_75_57 and k141_75_58 and k141_75_60) | -
Putrescine transport in via proton symport | H+ [periplasm] + Putrescine [periplasm] => H+ [cytosol] + Putrescine [cytosol] | several | - | k141_27_134 or k141_48_112 or k141_95_230 | -
Pyridoxamine import | Pyridoxamine [periplasm] => Pyridoxamine [cytosol] | several | - | - | -
Pyridoxine import | Pyridoxine [periplasm] => Pyridoxine [cytosol] | several | - | - | -
Pyridoxal import | Pyridoxal [periplasm] => Pyridoxal [cytosol] | several | - | - | -
Pyruvate reversible transport via proton symport (periplasm) | H+ [periplasm] + Pyruvate [periplasm] => H+ [cytosol] + Pyruvate [cytosol] | several | - | k141_48_62 | -
Pyruvate transport via sodium symport | Sodium [periplasm] + Pyruvate [periplasm] => Sodium [cytosol] + Pyruvate [cytosol] | several | - | k141_48_62 | -
P methyltoluene passive diffusion | P-methyltoluene [periplasm] => P-methyltoluene [cytosol] | several | - | - | -
Quinateproton symport transport | H+ [periplasm] + Quinate [periplasm] => H+ [cytosol] + Quinate [cytosol] | several | - | k141_95_245 | -
D-ribose transport via ABC system (periplasm) | ATP [cytosol] + H2O [cytosol] + D-Ribose [periplasm] => ADP [cytosol] + H+ [cytosol] + Phosphate [cytosol] + D-Ribose [cytosol] | several | 3.6.3.17 | k141_95_103 or (k141_107_24 and k141_107_25 and k141_107_26) or (k141_107_24 and k141_107_26 and k141_107_27) or (k141_29_323 and k141_62_5 and k141_62_6) or (k141_48_83 and k141_48_84 and k141_48_85) or (k141_62_6 and k141_62_7 and k141_62_8) or (k141_107_24 and k141_107_25 and k141_107_26 and k141_107_27) or (k141_62_5 and k141_62_6 and k141_62_7 and k141_62_8) | -
L-rhamnose transport via proton symport (periplasm) | H+ [periplasm] + L-Rhamnose [periplasm] => H+ [cytosol] + L-Rhamnose [cytosol] | several | - | k141_77_38 | -
Salmochelin S4 transport via ABC system periplasm | ATP [cytosol] + H2O [cytosol] + Salmochelin-S4 [cytosol] => ADP [cytosol] + H+ [cytosol] + Phosphate [cytosol] + Salmochelin-S4 [periplasm] | several | - | k141_113_46 or k141_49_47 | -
Shikimate transport in via proton symport (periplasm) | H+ [periplasm] + Shikimate [periplasm] => H+ [cytosol] + Shikimate [cytosol] | several | - | k141_95_245 | -
Sulfite transport via ABC system (periplasm) | ATP [cytosol] + H2O [cytosol] + Sulfite [periplasm] => ADP [cytosol] + H+ [cytosol] + Phosphate [cytosol] + Sulfite [cytosol] | several | - | k141_29_185 and k141_29_186 and k141_29_187 and k141_77_48 | -
Sulfate transport via sodium symport | Sodium [periplasm] + Sulfate [periplasm] => Sodium [cytosol] + Sulfate [cytosol] | several | - | k141_75_42 | -
Sulfoacetate transport via ABC system (periplasm) | ATP [cytosol] + H2O [cytosol] + Sulfoacetate [periplasm] => ADP [cytosol] + H+ [cytosol] + Phosphate [cytosol] + Sulfoacetate [cytosol] | several | - | k141_113_127 or k141_19_72 or (k141_113_126 and k141_113_127) or (k141_19_72 and k141_19_75) or (k141_113_126 and k141_113_127 and k141_113_128) or (k141_19_72 and k141_19_74 and k141_19_75) | -
D-tartrate transport via proton symport (3 H) (periplasm) | 3 H+ [periplasm] + D-tartrate [periplasm] => 3 H+ [cytosol] + D-tartrate [cytosol] | several | - | k141_48_120 | -
Taurine transport via ABC system (periplasm) | ATP [cytosol] + H2O [cytosol] + Taurine [periplasm] => ADP [cytosol] + H+ [cytosol] + Phosphate [cytosol] + Taurine [cytosol] | several | 3.6.3.36 | k141_113_127 or (k141_113_126 and k141_113_127) or (k141_113_126 and k141_113_127 and k141_113_128) or (k141_19_72 and k141_19_74 and k141_19_75) | -
Thiocyanate transport via diffusion  periplasm to periplasm | Thiocyanate [periplasm] <=> Thiocyanate [cytosol] | several | - | none (spontaneous) | -
Thymidine transport in via proton symport (periplasm) | H+ [periplasm] + Thymidine [periplasm] => H+ [cytosol] + Thymidine [cytosol] | several | - | k141_75_128 or k141_76_182 | -
Thiamine transport via ABC system (periplasm) | ATP [cytosol] + H2O [cytosol] + Thiamin [periplasm] => ADP [cytosol] + H+ [cytosol] + Phosphate [cytosol] + Thiamin [cytosol] | several | - | k141_84_92 and k141_84_93 and k141_84_94 | -
Thymine transport out via proton antiport  periplasm | H+ [periplasm] + Thymine [periplasm] => H+ [cytosol] + Thymine [cytosol] | several | - | k141_90_19 | -
Trinitrotoluene transport via diffusion  periplasm to cytosol  irreversible | 2 4 6 Trinitrotoluene [periplasm] => 2 4 6 Trinitrotoluene [cytosol] | several | - | - | -
Tetracycline transport | H+ [periplasm] + Tetracycline [periplasm] => H+ [cytosol] + Tetracycline [cytosol] | several | - | - | -
Uric acid transporter | H+ [periplasm] + Urate [periplasm] => H+ [cytosol] + Urate [cytosol] | several | - | k141_76_268 | -
Uracil transport in via proton symport (periplasm) | H+ [periplasm] + Uracil [periplasm] => H+ [cytosol] + Uracil [cytosol] | several | - | k141_19_18 or k141_29_269 or k141_76_268 or k141_80_14 | -
Urea transport via facilitate diffusion (periplasm) | Urea [periplasm] <=> Urea [cytosol] | several | - | k141_77_58 | -
Uridine transport in via proton symport (periplasm) | H+ [periplasm] + Uridine [periplasm] => H+ [cytosol] + Uridine [cytosol] | several | - | k141_75_128 or k141_76_182 | -
Xanthine transport in via proton symport (periplasm) | H+ [periplasm] + Xanthine [periplasm] => H+ [cytosol] + Xanthine [cytosol] | several | - | k141_29_269 or k141_76_268 or k141_76_273 or k141_80_14 | -
Xanthosine transport via proton symport (periplasm) | H+ [periplasm] + Xanthosine [periplasm] => H+ [cytosol] + Xanthosine [cytosol] | several | - | k141_76_182 | -
L-xylulose transport in via proton symport (periplasm) | H+ [periplasm] + L-Xylulose [periplasm] => H+ [cytosol] + L-Xylulose [cytosol] | several | - | k141_115_24 and k141_115_25 and k141_115_26 | -
D-xylose transport via ABC system (periplasm) | ATP [cytosol] + H2O [cytosol] + D-Xylose [periplasm] => ADP [cytosol] + H+ [cytosol] + Phosphate [cytosol] + D-Xylose [cytosol] | several | - | k141_115_35 and k141_115_36 and k141_115_37 | -
D-xylose transport in via proton symport (periplasm) | H+ [periplasm] + D-Xylose [periplasm] => H+ [cytosol] + D-Xylose [cytosol] | several | - | k141_76_206 or k141_76_329 or k141_80_11 | -
4-hydroxybenzoate transport out via antiporter | 4-Hydroxybenzoate [cytosol] + H+ [periplasm] => 4-Hydroxybenzoate [periplasm] + H+ [cytosol] | several | - | k141_112_32 and k141_112_33 | -
UHBZ1t LPAREN pp RPAREN | 4-Hydroxybenzoate [periplasm] + H+ [periplasm] => 4-Hydroxybenzoate [cytosol] + H+ [cytosol] | several | - | k141_113_136 | -
Autoinducer-2 ABC transporter | ATP [cytosol] + H2O [cytosol] + (2R,4S)-2-methyl-2,3,3,4-tetrahydroxytetrahydrofuran [periplasm] => ADP [cytosol] + H+ [cytosol] + (2R,4S)-2-methyl-2,3,3,4-tetrahydroxytetrahydrofuran [cytosol] + Phosphate [cytosol] | several | - | k141_44_31 and k141_44_32 and k141_44_33 and k141_44_34 | -
Quorum signal AI-2 exporter | (2R,4S)-2-methyl-2,3,3,4-tetrahydroxytetrahydrofuran [cytosol] => (2R,4S)-2-methyl-2,3,3,4-tetrahydroxytetrahydrofuran [periplasm] | several | - | k141_37_369 | -
L-alanine transport via ABC system (periplasm) | L-Alanine [periplasm] + ATP [cytosol] + H2O [cytosol] => ADP [cytosol] + L-Alanine [cytosol] + H+ [cytosol] + Phosphate [cytosol] | several | - | (k141_23_80 and k141_23_81 and k141_23_82) or (k141_23_76 and k141_23_79 and k141_23_80 and k141_23_81 and k141_23_82) or (k141_23_78 and k141_23_79 and k141_23_80 and k141_23_81 and k141_23_82) | -
L-alanine export via facilited diffusion | L-Alanine [cytosol] => L-Alanine [periplasm] | several | - | k141_76_498 | -
L-alanine transport in via proton symport (periplasm) | L-Alanine [periplasm] + H+ [periplasm] => L-Alanine [cytosol] + H+ [cytosol] | several | - | k141_107_4 or k141_22_2 or k141_48_128 | -
L-alanine transport in via sodium symport (periplasm) | L-Alanine [periplasm] + Sodium [periplasm] => L-Alanine [cytosol] + Sodium [cytosol] | several | - | k141_84_35 | -
L-arabinose transport via ABC system (periplasm) | L-Arabinose [periplasm] + ATP [cytosol] + H2O [cytosol] => ADP [cytosol] + L-Arabinose [cytosol] + H+ [cytosol] + Phosphate [cytosol] | several | 3.6.3.17 | k141_37_71 and k141_37_72 and k141_37_73 | -
L-arabinose transport via proton antiport (periplasm) | L-Arabinose [cytosol] + H+ [periplasm] => L-Arabinose [periplasm] + H+ [cytosol] | several | - | k141_44_19 | -
L-arabinose transport via proton symport (periplasm) | L-Arabinose [periplasm] + H+ [periplasm] => L-Arabinose [cytosol] + H+ [cytosol] | several | - | k141_76_329 | -
Lysine/Cadaverine antiporter (periplasm) | 1,5-Diaminopentane [cytosol] + H+ [periplasm] + L-Lysine [periplasm] => 1,5-Diaminopentane [periplasm] + H+ [cytosol] + L-Lysine [cytosol] | several | - | k141_48_130 | -
L-lysine transport out via proton antiport (cytoplasm to periplasm) | H+ [periplasm] + L-Lysine [cytosol] => H+ [cytosol] + L-Lysine [periplasm] | several | - | k141_26_9 or k141_76_231 | -
L-lysine transport via ABC system (periplasm) | ATP [cytosol] + H2O [cytosol] + L-Lysine [periplasm] => ADP [cytosol] + H+ [cytosol] + L-Lysine [cytosol] + Phosphate [cytosol] | several | 3.6.3.21 | (k141_112_2 and k141_37_57) or (k141_75_56 and k141_75_57 and k141_75_58) or (k141_112_2 and k141_26_23 and k141_75_58 and k141_75_60) or (k141_26_24 and k141_75_56 and k141_75_57 and k141_75_58) or (k141_75_56 and k141_75_57 and k141_75_58 and k141_75_60) | -
L-lysine transport in via proton symport (periplasm) | H+ [periplasm] + L-Lysine [periplasm] => H+ [cytosol] + L-Lysine [cytosol] | several | - | k141_95_96 | -
Cadmium (Cd+2) transport out via proton antiport (periplasm) | Cadmium [cytosol] + H+ [periplasm] + Potassium [periplasm] => Cadmium [periplasm] + H+ [cytosol] + Potassium [cytosol] | several | - | k141_21_3 or k141_29_13 or (k141_29_13 and k141_77_45) | -
Ammonium transport out via K+ antiport (periplasm) | Potassium [cytosol] + Ammonium [periplasm] => Potassium [periplasm] + Ammonium [cytosol] | several | - | k141_113_43 | -
Cobalt transport out via proton antiporter (periplasm) | Co2+ [cytosol] + H+ [periplasm] + Potassium [periplasm] => Co2+ [periplasm] + H+ [cytosol] + Potassium [cytosol] | several | - | k141_21_3 or k141_29_13 or (k141_29_13 and k141_77_45) | -
Iron(II) transport out via antiport (periplasm) | Fe2+ [cytosol] + H+ [periplasm] + Potassium [periplasm] => Fe2+ [periplasm] + H+ [cytosol] + Potassium [cytosol] | several | - | k141_29_13 or (k141_29_13 and k141_77_45) | -
Iron (II) transport via ABC system (GTP) (periplasm) | Fe2+ [periplasm] + GTP [cytosol] + H2O [cytosol] => Fe2+ [cytosol] + GDP [cytosol] + H+ [cytosol] + Phosphate [cytosol] | several | - | k141_23_130 | -
H+/K+ gastric/non-gastric P-ATPase and ABC ATPase (periplasm) | ATP [cytosol] + H2O [cytosol] + Potassium [periplasm] => ADP [cytosol] + H+ [periplasm] + Potassium [cytosol] + Phosphate [cytosol] | several | 3.6.3.10, 3.6.3.12 | k141_29_121 and k141_29_122 and k141_29_123 | -
Nickel transport out via antiport (periplasm) | H+ [periplasm] + Potassium [periplasm] + Nickel [cytosol] => H+ [cytosol] + Potassium [cytosol] + Nickel [periplasm] | several | - | k141_21_3 or k141_29_13 or (k141_29_13 and k141_77_45) | -
Zinc transport out via antiport (periplasm) | H+ [periplasm] + Potassium [periplasm] + Zinc [cytosol] => H+ [cytosol] + Potassium [cytosol] + Zinc [periplasm] | several | - | k141_21_3 or k141_29_13 or (k141_29_13 and k141_77_45) | -
D-carnitine transport via ABC system (periplasm) | ATP [cytosol] + D-Carnitine [periplasm] + H2O [cytosol] => ADP [cytosol] + D-Carnitine [cytosol] + H+ [cytosol] + Phosphate [cytosol] | several | - | k141_76_487 and k141_76_488 and k141_76_489 | -
L-carnitine/D-carnitine antiporter (periplasm) | D-Carnitine [cytosol] + L-Carnitine [periplasm] => D-Carnitine [periplasm] + L-Carnitine [cytosol] | several | - | k141_84_67 | -
D-carnitine outward transport (H+ antiport) | D-Carnitine [periplasm] + H+ [periplasm] => D-Carnitine [cytosol] + H+ [cytosol] | several | - | k141_48_107 | -
Chromate transport via ABC system (periplasm) | ATP [cytosol] + Chromate [periplasm] + H2O [cytosol] => ADP [cytosol] + Chromate [cytosol] + H+ [cytosol] + Phosphate [cytosol] | several | - | k141_29_185 and k141_29_186 and k141_29_187 and k141_77_48 | -
Chromate transport out via proton antiport (cytoplasm to periplasm) | Chromate [cytosol] + H+ [periplasm] => Chromate [periplasm] + H+ [cytosol] | several | - | - | -
L-cysteine export via ABC system (cytoplasm to periplasm) | ATP [cytosol] + L-Cysteine [cytosol] + H2O [cytosol] => ADP [cytosol] + L-Cysteine [periplasm] + H+ [cytosol] + Phosphate [cytosol] | several | 3.6.3.21 | k141_49_21 and k141_49_22 | -
L-cysteine uptake via ABC system (periplasm) | ATP [cytosol] + L-Cysteine [periplasm] + H2O [cytosol] => ADP [cytosol] + L-Cysteine [cytosol] + H+ [cytosol] + Phosphate [cytosol] | several | 3.6.3.21 | k141_37_55 and k141_37_57 and k141_37_58 | -
L-cysteine export via facilitated transport | L-Cysteine [cytosol] => L-Cysteine [periplasm] | several | - | k141_105_10 or k141_44_14 | -
D-arabinose transport via ABC system (periplasm) | D Arabinose [periplasm] + ATP [cytosol] + H2O [cytosol] => ADP [cytosol] + D Arabinose [cytosol] + H+ [cytosol] + Phosphate [cytosol] | several | - | k141_37_71 and k141_37_72 and k141_37_73 | -
D-arabinose transport via proton antiport (periplasm) | D Arabinose [cytosol] + H+ [periplasm] => D Arabinose [periplasm] + H+ [cytosol] | several | - | k141_44_19 | -
D-arabinose transport via proton symport (periplasm) | D Arabinose [periplasm] + H+ [periplasm] => D Arabinose [cytosol] + H+ [cytosol] | several | - | k141_76_329 | -
Formate transport via proton symport (uptake only, periplasm) | Formate [periplasm] + H+ [periplasm] => Formate [cytosol] + H+ [cytosol] | several | - | k141_29_264 or k141_49_37 or k141_75_96 | -
Formate transport via diffusion (cytoplasm to periplasm) | Formate [cytosol] => Formate [periplasm] | several | - | k141_29_264 or k141_49_37 | -
Oxalate:Formate antiporter (periplasm) | Formate [cytosol] + Oxalate [periplasm] <=> Formate [periplasm] + Oxalate [cytosol] | several | - | k141_115_56 | -
Glycine transport in via proton symport (periplasm) | Glycine [periplasm] + H+ [periplasm] => Glycine [cytosol] + H+ [cytosol] | several | - | k141_107_4 or k141_22_2 or k141_37_171 | -
Glycine transport via facillitated diffusion | Glycine [cytosol] <=> Glycine [periplasm] | several | - | k141_77_58 | -
Glycine transport in via sodium symport (periplasm) | Glycine [periplasm] + Sodium [periplasm] => Glycine [cytosol] + Sodium [cytosol] | several | - | k141_84_35 | -
Guanosine transport in via proton symport (periplasm) | Guanosine [periplasm] + H+ [periplasm] => Guanosine [cytosol] + H+ [cytosol] | several | - | k141_76_182 | -
Guanosine transport out via proton antiport (periplasm) | Guanosine [cytosol] + H+ [periplasm] => Guanosine [periplasm] + H+ [cytosol] | several | - | k141_55_8 | -
Glutathione export via ABC system (cytoplasm to periplasm) | ATP [cytosol] + Reduced glutathione [cytosol] + H2O [cytosol] => ADP [cytosol] + Reduced glutathione [periplasm] + H+ [cytosol] + Phosphate [cytosol] | several | - | k141_113_45 or (k141_49_21 and k141_49_22) | -
Reduced glutathione via ABC system (periplasm) | ATP [cytosol] + Reduced glutathione [periplasm] + H2O [cytosol] => ADP [cytosol] + Reduced glutathione [cytosol] + H+ [cytosol] + Phosphate [cytosol] | several | - | k141_26_57 and k141_26_58 and k141_26_59 and k141_26_60 | -
L-isoleucine transport via ABC system (periplasm) | ATP [cytosol] + H2O [cytosol] + L-Isoleucine [periplasm] => ADP [cytosol] + H+ [cytosol] + L-Isoleucine [cytosol] + Phosphate [cytosol] | several | - | (k141_112_2 and k141_112_3 and k141_112_4 and k141_112_5) or (k141_23_76 and k141_23_80 and k141_23_81 and k141_23_82) or (k141_23_76 and k141_23_79 and k141_23_80 and k141_23_81 and k141_23_82) or (k141_23_78 and k141_23_79 and k141_23_80 and k141_23_81 and k141_23_82) | -
L-isoleucine transport out via proton antiport (periplasm) | H+ [periplasm] + L-Isoleucine [cytosol] => H+ [cytosol] + L-Isoleucine [periplasm] | several | - | k141_48_138 | -
L-isoleucine reversible transport via proton symport (periplasm) | H+ [periplasm] + L-Isoleucine [periplasm] => H+ [cytosol] + L-Isoleucine [cytosol] | several | - | k141_113_96 | -
Inosine transport in via proton symport (periplasm) | H+ [periplasm] + Inosine [periplasm] => H+ [cytosol] + Inosine [cytosol] | several | - | k141_75_128 or k141_76_182 | -
Inosine transport out via proton antiport (perisplasm) | H+ [periplasm] + Inosine [cytosol] => H+ [cytosol] + Inosine [periplasm] | several | - | k141_55_8 | -
Lactose transport via proton aniport (periplasm) | H+ [periplasm] + Lactose [cytosol] => H+ [cytosol] + Lactose [periplasm] | several | - | k141_44_19 or k141_95_82 | -
Lactose transport via proton symport (periplasm) | H+ [periplasm] + Lactose [periplasm] => H+ [cytosol] + Lactose [cytosol] | several | - | k141_100_59 | -
L-leucine transport via ABC system (periplasm) | ATP [cytosol] + H2O [cytosol] + L-Leucine [periplasm] => ADP [cytosol] + H+ [cytosol] + L-Leucine [cytosol] + Phosphate [cytosol] | several | - | (k141_23_80 and k141_23_81 and k141_23_82) or (k141_112_2 and k141_112_3 and k141_112_4 and k141_112_5) or (k141_23_76 and k141_23_80 and k141_23_81 and k141_23_82) or (k141_23_79 and k141_23_80 and k141_23_81 and k141_23_82) or (k141_23_76 and k141_23_79 and k141_23_80 and k141_23_81 and k141_23_82) or (k141_23_78 and k141_23_79 and k141_23_80 and k141_23_81 and k141_23_82) | -
L-leucine transport out via proton antiport (periplasm) | H+ [periplasm] + L-Leucine [cytosol] => H+ [cytosol] + L-Leucine [periplasm] | several | - | k141_37_174 or k141_48_138 | -
L-leucine reversible transport via proton symport (periplasm) | H+ [periplasm] + L-Leucine [periplasm] => H+ [cytosol] + L-Leucine [cytosol] | several | - | k141_113_96 | -
Melibiose transport in via symport (periplasm) | H+ [periplasm] + Melibiose [periplasm] => H+ [cytosol] + Melibiose [cytosol] | several | - | k141_100_59 or k141_48_117 | -
Melibiose transport in via antiport (periplasm) | H+ [periplasm] + Melibiose [cytosol] => H+ [cytosol] + Melibiose [periplasm] | several | - | k141_44_19 | -
L-methionine transport via ABC system (periplasm) | ATP [cytosol] + H2O [cytosol] + L-Methionine [periplasm] => ADP [cytosol] + H+ [cytosol] + L-Methionine [cytosol] + Phosphate [cytosol] | several | - | (k141_84_221 and k141_84_222) or (k141_84_220 and k141_84_221 and k141_84_222) or (k141_112_2 and k141_112_3 and k141_112_4 and k141_112_5) | -
L-methionine tranport out via proton antiport (periplasm) | H+ [periplasm] + L-Methionine [cytosol] => H+ [cytosol] + L-Methionine [periplasm] | several | - | k141_37_174 or k141_48_138 | -
Manganese transport in via permease (no H+) | Manganese [cytosol] => Manganese [periplasm] | several | - | k141_37_149 | -
Manganese (Mn+2) transport in via proton symport (periplasm) | H+ [periplasm] + Manganese [periplasm] => H+ [cytosol] + Manganese [cytosol] | several | - | k141_75_127 or (k141_2_72 and k141_2_73 and k141_2_74) | -
Protoheme transport via ABC system  periplasm to cytosol | ATP [cytosol] + H2O [cytosol] + Protoheme [periplasm] => ADP [cytosol] + H+ [cytosol] + Protoheme [cytosol] + Phosphate [cytosol] | several | - | k141_23_13 and k141_23_14 and k141_23_18 | -
Protoheme transport via ABC system (periplasm) | ATP [cytosol] + H2O [cytosol] + Protoheme [cytosol] => ADP [cytosol] + H+ [cytosol] + Protoheme [periplasm] + Phosphate [cytosol] | several | 3.6.3.41 | (k141_95_52 and k141_95_53 and k141_95_54) or (k141_95_52 and k141_95_53 and k141_95_54 and k141_95_55 and k141_95_56) | -
L-phenylalanine reversible transport via proton symport (periplasm) | H+ [periplasm] + L-Phenylalanine [periplasm] => H+ [cytosol] + L-Phenylalanine [cytosol] | several | - | k141_17_24 or k141_23_62 or k141_29_14 or k141_84_135 | -
L-phenylalanine transport out (periplasm) | L-Phenylalanine [cytosol] => L-Phenylalanine [periplasm] | several | - | k141_17_24 | -
L-serine reversible transport via proton symport (periplasm) | H+ [periplasm] + L-Serine [periplasm] => H+ [cytosol] + L-Serine [cytosol] | several | - | k141_76_13 or k141_76_372 | -
L-serine export via facilitated transport | L-Serine [cytosol] => L-Serine [periplasm] | several | - | k141_44_14 | -
L-serine via sodium symport (periplasm) | Sodium [periplasm] + L-Serine [periplasm] => Sodium [cytosol] + L-Serine [cytosol] | several | - | k141_76_38 | -
Spermidine transport via ABC system (periplasm) | ATP [cytosol] + H2O [cytosol] + Spermidine [periplasm] => ADP [cytosol] + H+ [cytosol] + Phosphate [cytosol] + Spermidine [cytosol] | several | 3.6.3.31 | (k141_26_31 and k141_54_23) or (k141_2_25 and k141_2_26) or (k141_2_23 and k141_2_25 and k141_2_26) or (k141_2_23 and k141_2_24 and k141_2_25 and k141_2_26) or (k141_54_23 and k141_54_24 and k141_54_25 and k141_54_26) | -
Spermidine transport out via proton antiport (periplasm) | H+ [periplasm] + Spermidine [cytosol] => H+ [cytosol] + Spermidine [periplasm] | several | - | k141_37_370 and k141_37_371 | -
L-threonine transport via ABC system (periplasm) | ATP [cytosol] + H2O [cytosol] + L-Threonine [periplasm] => ADP [cytosol] + H+ [cytosol] + Phosphate [cytosol] + L-Threonine [cytosol] | several | - | (k141_23_76 and k141_23_79 and k141_23_80 and k141_23_81 and k141_23_82) or (k141_23_78 and k141_23_79 and k141_23_80 and k141_23_81 and k141_23_82) | -
L-threonine efflux transport via proton antiport (periplasm) | H+ [periplasm] + L-Threonine [cytosol] => H+ [cytosol] + L-Threonine [periplasm] | several | - | k141_26_79 or k141_53_26 | -
L-threonine reversible transport via proton symport (periplasm) | H+ [periplasm] + L-Threonine [periplasm] => H+ [cytosol] + L-Threonine [cytosol] | several | - | k141_76_13 | -
L-threonine  via sodium symport (periplasm) | Sodium [periplasm] + L-Threonine [periplasm] => Sodium [cytosol] + L-Threonine [cytosol] | several | - | k141_76_38 | -
L-tryptophan reversible transport via proton symport (periplasm) | H+ [periplasm] + L-Tryptophan [periplasm] => H+ [cytosol] + L-Tryptophan [cytosol] | several | - | k141_112_105 or k141_17_24 or k141_23_62 or k141_62_47 or k141_84_135 | -
L-tryptophan transport out (periplasm) | L-Tryptophan [cytosol] => L-Tryptophan [periplasm] | several | - | k141_17_24 | -
L-tyrosine reversible transport via proton symport (periplasm) | H+ [periplasm] + L-Tyrosine [periplasm] => H+ [cytosol] + L-Tyrosine [cytosol] | several | - | k141_17_24 or k141_23_62 or k141_29_14 or k141_37_65 or k141_84_135 | -
L-tyrosine transport out (periplasm) | L-Tyrosine [cytosol] => L-Tyrosine [periplasm] | several | - | k141_17_24 | -
L-valine transport via ABC system (periplasm) | ATP [cytosol] + H2O [cytosol] + L-Valine [periplasm] => ADP [cytosol] + H+ [cytosol] + Phosphate [cytosol] + L-Valine [cytosol] | several | - | (k141_112_2 and k141_112_3 and k141_112_4 and k141_112_5) or (k141_23_76 and k141_23_80 and k141_23_81 and k141_23_82) or (k141_23_76 and k141_23_79 and k141_23_80 and k141_23_81 and k141_23_82) or (k141_23_78 and k141_23_79 and k141_23_80 and k141_23_81 and k141_23_82) | -
L-valine transport out via proton antiport (periplasm) | H+ [periplasm] + L-Valine [cytosol] => H+ [cytosol] + L-Valine [periplasm] | several | - | k141_48_138 or (k141_76_484 and k141_76_485) | -
L-valine reversible transport via proton symport (periplasm) | H+ [periplasm] + L-Valine [periplasm] => H+ [cytosol] + L-Valine [cytosol] | several | - | k141_113_96 or (k141_76_484 and k141_76_485) | -

Subsystem: Transport, Inner Membrane